A KEGG organism pathway
Organism: Salmonella enterica subsp. enterica serovar Pullorum (Prokaryotes > Bacteria > Enterobacteria > Salmonella)
Genes are placed on KEGG's reference pathway by orthology. The organism may not use every step.

## Genes
- I137_01210: 16S ribosomal RNA [K01977]
- I137_12780: 16S ribosomal RNA [K01977]
- I137_16280: 16S ribosomal RNA [K01977]
- I137_16490: 16S ribosomal RNA [K01977]
- I137_16945: 16S ribosomal RNA [K01977]
- I137_17685: 16S ribosomal RNA [K01977]
- I137_20015: 16S ribosomal RNA [K01977]
- I137_01225: 23S ribosomal RNA [K01980]
- I137_12770: 23S ribosomal RNA [K01980]
- I137_16270: 23S ribosomal RNA [K01980]
- I137_16475: 23S ribosomal RNA [K01980]
- I137_16935: 23S ribosomal RNA [K01980]
- I137_17675: 23S ribosomal RNA [K01980]
- I137_20030: 23S ribosomal RNA [K01980]
- I137_01230: 5S ribosomal RNA [K01985]
- I137_12765: 5S ribosomal RNA [K01985]
- I137_16255: 5S ribosomal RNA [K01985]
- I137_16265: 5S ribosomal RNA [K01985]
- I137_16470: 5S ribosomal RNA [K01985]
- I137_16930: 5S ribosomal RNA [K01985]
- I137_17670: 5S ribosomal RNA [K01985]
- I137_20035: 5S ribosomal RNA [K01985]
- rpsA (I137_09210): 30S ribosomal protein S1 [K02945]
- I137_01045: 30S ribosomal protein S2 [K02967]
- I137_19840: 30S ribosomal protein S3 [K02982]
- I137_19925: 30S ribosomal protein S4 [K02986]
- I137_19895: 30S ribosomal protein S5 [K02988]
- rpsF (I137_20980): 30S ribosomal protein S6 [K02990]
- I137_19775: 30S ribosomal protein S7 [K02992]
- I137_19880: 30S ribosomal protein S8 [K02994]
- I137_16010: 30S ribosomal protein S9 [K02996]
- rpsJ (I137_19805): 30S ribosomal protein S10 [K02946]
- I137_19920: 30S ribosomal protein S11 [K02948]
- I137_19770: 30S ribosomal protein S12 [K02950]
- I137_19915: 30S ribosomal protein S13 [K02952]
- rpsN (I137_19875): 30S ribosomal protein S14 [K02954]
- I137_15700: 30S ribosomal protein S15 [K02956]
- I137_12855: 30S ribosomal protein S16 [K02959]
- I137_19855: 30S ribosomal protein S17 [K02961]
- rpsR (I137_20990): 30S ribosomal protein S18 [K02963]
- rpsS (I137_19830): 30S ribosomal protein S19 [K02965]
- I137_00210: 30S ribosomal protein S20 [K02968]
- rpsU (I137_15370): 30S ribosomal protein S21 [K02970]
- I137_16415: 50S ribosomal protein L1 [K02863]
- I137_19825: 50S ribosomal protein L2 [K02886]
- I137_19810: 50S ribosomal protein L3 [K02906]
- rplD (I137_19815): 50S ribosomal protein L4 [K02926]
- I137_19870: 50S ribosomal protein L5 [K02931]
- I137_19885: 50S ribosomal protein L6 [K02933]
- rplI (I137_20995): 50S ribosomal protein L9 [K02939]
- rplJ (I137_16410): 50S ribosomal protein L10 [K02864]
- I137_16420: 50S ribosomal protein L11 [K02867]
- I137_16405: 50S ribosomal protein L7/L12 [K02935]
- I137_16015: 50S ribosomal protein L13 [K02871]
- I137_19860: 50S ribosomal protein L14 [K02874]
- I137_19905: 50S ribosomal protein L15 [K02876]
- I137_19845: 50S ribosomal protein L16 [K02878]
- rplQ (I137_19935): 50S ribosomal protein L17 [K02879]
- I137_19890: 50S ribosomal protein L18 [K02881]
- I137_12840: 50S ribosomal protein L19 [K02884]
- rplT (I137_05300): 50S ribosomal protein L20 [K02887]
- rplU (I137_15800): 50S ribosomal protein L21 [K02888]
- I137_19835: 50S ribosomal protein L22 [K02890]
- rplW (I137_19820): 50S ribosomal protein L23 [K02892]
- rplX (I137_19865): 50S ribosomal protein L24 [K02895]
- I137_03010: 50S ribosomal protein L25 [K02897]
- rpmA (I137_15795): 50S ribosomal protein L27 [K02899]
- I137_18400: 50S ribosomal protein L28 [K02902]
- I137_19850: 50S ribosomal protein L29 [K02904]
- rpmD (I137_19900): 50S ribosomal protein L30 [K02907]
- I137_11370: 50S ribosomal protein L31 [K02909]
- rpmE (I137_17140): 50S ribosomal protein L31 [K02909]
- rpmF (I137_04550): 50S ribosomal protein L32 [K02911]
- rpmG (I137_18405): 50S ribosomal protein L33 [K02913]
- I137_05295: 50S ribosomal protein L35 [K02916]
- rpmJ (I137_11365): 50S ribosomal protein L36 [K02919]

Name of this pathway: Ribosome - Salmonella enterica subsp. enterica serovar Pullorum
KEGG pathway seep03010
Class: Genetic Information Processing > Translation
